# Chlorocyclohexane and chlorobenzene degradation - Burkholderia thailandensis E264
KEGG pathway bte00361
Organism: Burkholderia thailandensis E264 (Prokaryotes > Bacteria > Betaproteobacteria > Burkholderia)
Projected from a reference pathway through KEGG orthologs, so not all of it need apply to this organism.
Class: Metabolism > Xenobiotics biodegradation and metabolism

Reactions
* 2,5-Dichloro-carboxymethylenebut-2-en-4-olide => 2,5-Dichloro-4-oxohex-2-enedioate. 2,5-Dichloro-carboxymethylenebut-2-en-4-olide + H2O <=> 2,5-Dichloro-4-oxohex-2-enedioate (R06835, EC 3.1.1.45). Catalysed by carboxymethylenebutenolidase: BTH_II0609.
* Chloroacetic acid => Glycolate. Chloroacetic acid + H2O <=> Glycolate + Hydrochloric acid (R05287, EC 3.8.1.2, 3.8.1.3). Catalysed by 2-haloacid dehalogenase: dehII-1 (BTH_I1995), dehII-2 (BTH_II0507); haloacetate dehalogenase: BTH_I0308.
* cis-2-Chloro-4-carboxymethylenebut-2-en-1,4-olide => 2-Chloromaleylacetate. cis-2-Chloro-4-carboxymethylenebut-2-en-1,4-olide + H2O <=> 2-Chloromaleylacetate (R05511, EC 3.1.1.45). Catalysed by carboxymethylenebutenolidase: BTH_II0609.
* trans-4-Carboxymethylenebut-2-en-4-olide => 2-Maleylacetate. trans-4-Carboxymethylenebut-2-en-4-olide + H2O <=> 2-Maleylacetate (R06838, EC 3.1.1.45). Catalysed by carboxymethylenebutenolidase: BTH_II0609.
* 4-Chlorocatechol => 3-Chloro-cis,cis-muconate. 4-Chlorocatechol + Oxygen <=> 3-Chloro-cis,cis-muconate (R04258, EC 1.13.11.1). Catalysed by catechol 1,2-dioxygenase: BTH_II0484.
* cis-4-Carboxymethylenebut-2-en-4-olide => 2-Maleylacetate. cis-4-Carboxymethylenebut-2-en-4-olide + H2O <=> 2-Maleylacetate (R03893, EC 3.1.1.45). Catalysed by carboxymethylenebutenolidase: BTH_II0609.
* 3-Chloro-cis,cis-muconate => Protoanemonin. 3-Chloro-cis,cis-muconate <=> Protoanemonin + Hydrochloric acid + CO2 (R05390, EC 5.5.1.1). Catalysed by muconate cycloisomerase: BTH_II0485.
* Protoanemonin => cis-Acetylacrylate. Protoanemonin + H2O <=> cis-Acetylacrylate (R05510, EC 3.1.1.45). Catalysed by carboxymethylenebutenolidase: BTH_II0609.
* Tetrachlorocatechol => Tetrachloro-cis,cis-muconate. Tetrachlorocatechol + Oxygen <=> Tetrachloro-cis,cis-muconate (R09134, EC 1.13.11.1). Catalysed by catechol 1,2-dioxygenase: BTH_II0484.
* 2,3,5-Trichlorodienelactone => 2,3,5-Trichloromaleylacetate. 2,3,5-Trichlorodienelactone + H2O <=> 2,3,5-Trichloromaleylacetate (R09136, EC 3.1.1.45). Catalysed by carboxymethylenebutenolidase: BTH_II0609.

Other genes on the map
* BTH_I2925: HAD-superfamily hydrolase
* BTH_I3160: carboxymethylenebutenolidase
